One subsystem of Lactobacillus plantarum strain TMW 1.277 (Tjmoutinho/Lactobacillus), a genome-scale metabolic model of Lactiplantibacillus plantarum: 9 reactions and 12 genes.
The model file names no subsystems; reactions are grouped by the subsystem or pathway that their identifiers have in BiGG, VMH, KEGG or MetaCyc, so a group may be only a fragment of its pathway.

- ATP + Mevalonic acid ⇌ ADP + H+ + 5-phosphomevalonate in the cytosol. ATP:(R)-mevalonate 5-phosphotransferase (EC 2.7.1.36), encoded by 1590_._470_._peg_._1456 or (1590_._470_._peg_._162 or 1590_._470_._peg_._2723).
- ATP + H+ + 5-phosphomevalonate ⇌ ADP + 5-diphosphomevalonate in the cytosol. ATP:(R)-5-phosphomevalonate phosphotransferase (EC 2.7.4.2), encoded by 1590_._470_._peg_._1454.
- ATP + 5-diphosphomevalonate → ADP + Phosphate + CO2 + Isopentenyldiphosphate in the cytosol. ATP:(R)-5-diphosphomevalonate carboxy-lyase (adding ATP; isopentenyl-diphosphate-forming) (EC 4.1.1.33), encoded by 1590_._470_._peg_._1455.
- Isopentenyldiphosphate + Farnesyldiphosphate → PPi + H+ + Geranylgeranyl diphosphate in the cytosol. trans,trans-Farnesyl-diphosphate:isopentenyl-diphosphate farnesyltranstransferase (EC 2.5.1.29), encoded by (1590_._470_._peg_._905 or 1590_._470_._peg_._970) or 1590_._470_._peg_._906.
- Isopentenyldiphosphate ⇌ DMAPP in the cytosol. Isopentenyl-diphosphate delta3-delta2-isomerase (EC 5.3.3.2), encoded by 1590_._470_._peg_._1453.
- Isopentenyldiphosphate + DMAPP → PPi + H+ + Geranyldiphosphate in the cytosol. Dimethylallyl-diphosphate:isopentenyl-diphosphate (EC 2.5.1.1), encoded by 1590_._470_._peg_._1332.
- Isopentenyldiphosphate + Geranyldiphosphate → PPi + H+ + Farnesyldiphosphate in the cytosol. Geranyl-diphosphate:isopentenyl-diphosphate geranyltrans-transferase (EC 2.5.1.10), encoded by 1590_._470_._peg_._1332 or 1590_._470_._peg_._1332.
- 8 Isopentenyldiphosphate + Farnesyldiphosphate ⇌ 8 PPi + 8 H+ + Bactoprenyl diphosphate in the cytosol. Undecaprenyl diphosphate synthase (EC 2.5.1.31), encoded by 1590_._470_._peg_._1692.
- 2 NAD + CoA + Mevalonic acid ⇌ 2 NADH + 2 H+ + HMG-CoA in the cytosol. (R)-Mevalonate:NAD+ oxidoreductase (CoA-acetylating) (EC 1.1.1.88), encoded by 1590_._470_._peg_._400.

Genes: 1590_._470_._peg_._905, 1590_._470_._peg_._970, 1590_._470_._peg_._906, 1590_._470_._peg_._1453, 1590_._470_._peg_._1455, 1590_._470_._peg_._1456, 1590_._470_._peg_._162, 1590_._470_._peg_._2723, 1590_._470_._peg_._400, 1590_._470_._peg_._1332, 1590_._470_._peg_._1454, 1590_._470_._peg_._1692

Subsystem: Terpenoid backbone biosynthesis